# Cardiolipin Biosynthesis CL(15:0/i-15:0/a-17:0/18:2(9Z,11Z)) (SMP0222983)

Organism: Homo sapiens
Category: Metabolite Pathway / Metabolic

## Description
Cardiolipin (CL) is an important component of the inner mitochondrial membrane where it constitutes about 20% of the total lipid composition. It is essential for the optimal function of numerous enzymes that are involved in mitochondrial energy metabolism (Wikipedia). Cardiolipin biosynthesis occurs mainly in the mitochondria, but there also exists an alternative synthesis route for CDP-diacylglycerol that takes place in the endoplasmic reticulum. This second route may supplement this pathway. All membrane-localized enzymes are coloured dark green in the image. First, dihydroxyacetone phosphate (or glycerone phosphate) from glycolysis is used by the cytosolic enzyme glycerol-3-phosphate dehydrogenase [NAD(+)] to synthesize sn-glycerol 3-phosphate. Second, the mitochondrial outer membrane enzyme glycerol-3-phosphate acyltransferase esterifies an acyl-group to the sn-1 position of sn-glycerol 3-phosphate to form 1-acyl-sn-glycerol 3-phosphate (lysophosphatidic acid or LPA). Third, the enzyme 1-acyl-sn-glycerol-3-phosphate acyltransferase converts LPA into phosphatidic acid (PA or 1,2-diacyl-sn-glycerol 3-phosphate) by esterifying an acyl-group to the sn-2 position of the glycerol backbone. PA is then transferred to the inner mitochondrial membrane to continue cardiolipin synthesis. Fourth, magnesium-dependent phosphatidate cytidylyltransferase catalyzes the conversion of PA into CDP-diacylglycerol. Fifth, CDP-diacylglycerol--glycerol-3-phosphate 3-phosphatidyltransferase synthesizes phosphatidylglycerophosphate (PGP). Sixth, phosphatidylglycerophosphatase and protein-tyrosine phosphatase dephosphorylates PGP to form phosphatidylglycerol (PG). Last, cardiolipin synthase catalyzes the synthesis of cardiolipin by transferring a phosphatidyl group from a second CDP-diacylglycerol to PG. It requires a divalent metal cation cofactor.

## Proteins
Glycerol-3-phosphate dehydrogenase [NAD(+)], cytoplasmic (GPD1, P21695); 1-Acyl-sn-glycerol-3-phosphate acyltransferase epsilon (AGPAT5, Q9NUQ2); Phosphatidate cytidylyltransferase 2 (CDS2, O95674); CDP-diacylglycerol--glycerol-3-phosphate 3-phosphatidyltransferase, mitochondrial (PGS1, Q32NB8); Phosphatidylglycerophosphatase and protein-tyrosine phosphatase 1 (PTPMT1, Q8WUK0); Cardiolipin synthase (CRLS1, Q9UJA2); Glycerol-3-phosphate acyltransferase

## Genes in the diagram
GPAM

## Metabolites
CDP-DG(15:0/15:0); Coenzyme A; Cytidine monophosphate; Cytidine triphosphate; Dihydroxyacetone phosphate; Glycerol 3-phosphate; Hydrogen Ion; LysoPA(15:0/0:0); NAD; NADH; Oleoyl-CoA; PA(15:0/15:0); PG(16:0/16:0); PGP(15:0/15:0); Phosphate; Pyrophosphate; Tetradecanoyl-CoA ; Water

## Reactions among these elements
1. Dihydroxyacetone phosphate + NADH => Glycerol 3-phosphate + NAD; enzyme: Glycerol-3-phosphate dehydrogenase [NAD(+)], cytoplasmic (GPD1)
2. CDP-DG(15:0/15:0) + Glycerol 3-phosphate => PGP(15:0/15:0) + Cytidine monophosphate; enzyme: CDP-diacylglycerol--glycerol-3-phosphate 3-phosphatidyltransferase, mitochondrial

## References
PMID 16678169, PMID 21173190, PMID 22409430, PMID 18238778, PMID 24549054, PMID 7772607, PMID 14702039, PMID 17974005